One subsystem of SRR9219937.asm1 (Gibbons-Lab/2021_microbiome_course_data), a genome-scale metabolic model of an organism or community that the file does not name: 5 reactions and 4 genes.
The model file names no subsystems; reactions are grouped by the subsystem or pathway that their identifiers have in BiGG, VMH, KEGG or MetaCyc, so a group may be only a fragment of its pathway.

reaction | equation | compartment | EC | gene rule | PMID
Galactose-6-phosphate isomerase | D-Galactose 6-phosphate <=> D-Tagatose 6-phosphate | cytosol | - | k141_216_31 | -
CT6PT | CTP + D-Tagatose 6-phosphate => CDP + H+ + D-Tagatose 1,6-biphosphate | cytosol | - | k141_1_66 | -
IT6PT | ITP + D-Tagatose 6-phosphate => H+ + IDP + D-Tagatose 1,6-biphosphate | cytosol | - | k141_53_54 | -
UT6PT | D-Tagatose 6-phosphate + UTP => H+ + D-Tagatose 1,6-biphosphate + UDP | cytosol | - | k141_1_66 | -
Galactose 1 phosphate uridylyltransferase | Alpha-D-Galactose 1-phosphate + H+ + UTP <=> Diphosphate + UDPgalactose | cytosol | 2.7.7.10, 2.7.7.64 | k141_77_48 | -

Subsystem: Galactose metabolism